One subsystem of AGORA2 Helicobacter pylori NQ4110, a genome-scale metabolic model of Helicobacter pylori NQ4110, version 2.01: 15 reactions and 12 genes.
Reactions are grouped by the subsystem they have in other AGORA2 strains.

1. L-aspartate oxidase, EC 1.4.3.16
   L-aspartate + Fumarate => proton + Iminoaspartate + Succinate  (cytoplasm)

2. quinolinate synthase, EC 4.1.99.-
   Dihydroxyacetone phosphate + Iminoaspartate => 2 Water + hydrogenphosphate + quinolinate(2-)  (cytoplasm)
   Genes: 992031.3.1434.peg

3. Nicotinate-Nucleotide Diphosphorylase (Carboxylating), EC 2.4.2.19
   2 proton + 5-Phospho-alpha-D-ribose 1-diphosphate + quinolinate(2-) => Carbon dioxide + Nicotinate D-ribonucleotide + Diphosphate  (cytoplasm)
   Genes: 992031.3.1433.peg

4. Nicotinate-Nucleotide Adenylyltransferase, EC 2.7.7.1, 2.7.7.18
   ATP + proton + Nicotinate D-ribonucleotide => Deamino-NAD+ + Diphosphate  (cytoplasm)
   Genes: 992031.3.1408.peg

5. NAD synthase (nh3), EC 6.3.1.5, 6.3.5.1
   ATP + Deamino-NAD+ + Ammonium => AMP + proton + Nicotinamide adenine dinucleotide + Diphosphate  (cytoplasm)
   Genes: 992031.3.527.peg

6. Deamino-NAD+ Nucleotidohydrolase, EC 3.6.1.9
   Deamino-NAD+ + Water <=> AMP + 2 proton + Nicotinate D-ribonucleotide  (cytoplasm)
   Genes: WP_000708984.1

7. Nicotinate-nucleotide dimethylbenzimidazole phosphoribosyltransferase, EC 2.4.2.21
   5,6-Dimethylbenzimidazole + Nicotinate D-ribonucleotide => N1-(5-Phospho-alpha-D-ribosyl)-5,6-dimethylbenzimidazole + proton + Nicotinate  (cytoplasm)

8. NAPRTase, EC 2.4.2.11
   proton + Nicotinate + 5-Phospho-alpha-D-ribose 1-diphosphate => Nicotinate D-ribonucleotide + Diphosphate  (cytoplasm)
   Genes: WP_000559442.1

9. nucleotide phosphatase, EC 2.4.2.1
   proton + Nicotinate + alpha-D-Ribose 1-phosphate <=> Nicotinate D-ribonucleoside + hydrogenphosphate  (cytoplasm)
   Genes: AYS32_RS05860 or WP_000725434.1 or WP_000187707.1

10. NAD diphosphatase, EC 3.6.1.22, 3.6.1.9
   Water + Nicotinamide adenine dinucleotide => AMP + 2 proton + NMN  (cytoplasm)
   Genes: WP_000708984.1

11. nicotinamide-nucleotide adenylyltransferase, EC 2.7.7.1, 2.7.7.18
   ATP + proton + NMN => Nicotinamide adenine dinucleotide + Diphosphate  (cytoplasm)
   Genes: AYS32_RS06710

12. NMN phosphatase, EC 3.1.3.2
   ADP + proton + NMN => ATP + N-Ribosylnicotinamide  (cytoplasm)
   Genes: AYS32_RS02625

13. Purine-Nucleoside Phosphorylase, EC 2.4.2.-, 2.4.2.1
   hydrogenphosphate + N-Ribosylnicotinamide <=> proton + Nicotinamide + alpha-D-Ribose 1-phosphate  (cytoplasm)
   Genes: AYS32_RS05860 or WP_000725434.1 or WP_000187707.1

14. NAD Kinase, EC 2.7.1.23
   ATP + Nicotinamide adenine dinucleotide => ADP + proton + Nicotinamide adenine dinucleotide phosphate  (cytoplasm)
   Genes: AYS32_RS00530

15. NAD kinase (dTTP), EC 2.7.1.23
   dTTP + Nicotinamide adenine dinucleotide => dTDP + proton + Nicotinamide adenine dinucleotide phosphate  (cytoplasm)
   Genes: AYS32_RS00530

Subsystem: NAD metabolism